A KEGG organism pathway
Organism: Pseudomonas aeruginosa PA1 (Prokaryotes > Bacteria > other Gammaproteobacteria > Pseudomonas)
The steps and any description are KEGG's general ones. This genome's genes are matched to them by orthology.

[Reactions]
di-trans,poly-cis-Undecaprenyl diphosphate => di-trans,poly-cis-Undecaprenyl phosphate. di-trans,poly-cis-Undecaprenyl diphosphate + H2O <=> di-trans,poly-cis-Undecaprenyl phosphate + Orthophosphate (R05627, EC 3.6.1.27). Catalysed by undecaprenyl-diphosphatase: PA1S_15905.
UDP-N-acetyl-alpha-D-glucosamine => UDP-2-acetamido-4-dehydro-2,6-dideoxyglucose. UDP-N-acetyl-alpha-D-glucosamine <=> UDP-2-acetamido-4-dehydro-2,6-dideoxyglucose + H2O (R10266, EC 4.2.1.135). Catalysed by UDP-N-acetylglucosamine 4,6-dehydratase: PA1S_09635.

Name of this pathway: Teichoic acid biosynthesis - Pseudomonas aeruginosa PA1
KEGG pathway paep00552
Class: Metabolism > Glycan biosynthesis and metabolism
